Cardiolipin Biosynthesis CL(a-13:0/a-21:0/i-24:0/i-14:0) (SMP0044924, PW045828)

Organism: Homo sapiens
Category: Disease

Summary:
Cardiolipin (CL) is an important component of the inner mitochondrial membrane where it constitutes about 20% of the total lipid composition. It is essential for the optimal function of numerous enzymes that are involved in mitochondrial energy metabolism. (Wikipedia) Cardiolipin biosynthesis occurs mainly in the mitochondria, but there also exists an alternative synthesis route for CDP-diacylglycerol that takes place in the endoplasmic reticulum. This second route may supplement this pathway. All membrane-localized enzymes are coloured dark green in the image. First, dihydroxyacetone phosphate (or glycerone phosphate) from glycolysis is used by the cytosolic enzyme glycerol-3-phosphate dehydrogenase [NAD(+)] to synthesize sn-glycerol 3-phosphate. Second, the mitochondrial outer membrane enzyme glycerol-3-phosphate acyltransferase esterifies an acyl-group to the sn-1 position of sn-glycerol 3-phosphate to form 1-acyl-sn-glycerol 3-phosphate (lysophosphatidic acid or LPA). Third, the enzyme 1-acyl-sn-glycerol-3-phosphate acyltransferase converts LPA into phosphatidic acid (PA or 1,2-diacyl-sn-glycerol 3-phosphate) by esterifying an acyl-group to the sn-2 position of the glycerol backbone. PA is then transferred to the inner mitochondrial membrane to continue cardiolipin synthesis. Fourth, magnesium-dependent phosphatidate cytidylyltransferase catalyzes the conversion of PA into CDP-diacylglycerol. Fifth, CDP-diacylglycerol--glycerol-3-phosphate 3-phosphatidyltransferase synthesizes phosphatidylglycerophosphate (PGP). Sixth, phosphatidylglycerophosphatase and protein-tyrosine phosphatase dephosphorylates PGP to form phosphatidylglycerol (PG). Last, cardiolipin synthase catalyzes the synthesis of cardiolipin by transferring a phosphatidyl group from a second CDP-diacylglycerol to PG. It requires a divalent metal cation cofactor. Newly synthesized cardiolipins undergo remodeling, a process carried out by the enzyme tafazzin. A mutated tafazzin gene disrupts this post-synthetic remodeling and causes Barth syndrome (BTHS), an X-linked human disease (PMID: 16973164). BTHS patients seem to lack acyl specificity and consequently, many potential cardiolipin species can exist (PMID: 16226238).

Proteins:
Phosphatidate cytidylyltransferase 2 (CDS2, O95674); Cardiolipin synthase (CRLS1, Q9UJA2); CDP-diacylglycerol--glycerol-3-phosphate 3-phosphatidyltransferase, mitochondrial (PGS1, Q32NB8); Glycerol-3-phosphate acyltransferase 1, mitochondrial (GPAM, Q9HCL2); Glycerol-3-phosphate dehydrogenase [NAD(+)], cytoplasmic (GPD1, P21695); Phosphatidylglycerophosphatase and protein-tyrosine phosphatase 1 (PTPMT1, Q8WUK0); 1-acyl-sn-glycerol-3-phosphate acyltransferase epsilon (AGPAT5, Q9NUQ2)

Metabolites:
Anteisoheneicosanoyl-CoA; Anteisotridecanoyl-CoA; CDP-DG(a-13:0/a-21:0); CDP-DG(i-24:0/i-14:0); CL(a-13:0/a-21:0/i-24:0/i-14:0); Coenzyme A; Cytidine monophosphate; Cytidine triphosphate; Dihydroxyacetone phosphate; Glycerol 3-phosphate; Hydrogen Ion; LPA(a-13:0/0:0); NAD; NADH; PA(a-13:0/a-21:0); PG(a-13:0/a-21:0); PGP(a-13:0/a-21:0); Phosphate; Pyrophosphate; Water

Reactions and transport:
1. NADH + Dihydroxyacetone phosphate + Hydrogen Ion => NAD + Glycerol 3-phosphate; enzyme: Glycerol-3-phosphate dehydrogenase [NAD(+)], cytoplasmic (GPD1)
2. Anteisotridecanoyl-CoA + Glycerol 3-phosphate => Coenzyme A + LPA(a-13:0/0:0); enzyme: Glycerol-3-phosphate acyltransferase 1, mitochondrial (GPAM)
3. Anteisoheneicosanoyl-CoA + LPA(a-13:0/0:0) => Coenzyme A + PA(a-13:0/a-21:0); enzyme: 1-acyl-sn-glycerol-3-phosphate acyltransferase epsilon (AGPAT5)
4. Cytidine triphosphate + PA(a-13:0/a-21:0) => CDP-DG(a-13:0/a-21:0) + Pyrophosphate; enzyme: Phosphatidate cytidylyltransferase 2 (CDS2); EC 2.7.7.41
5. CDP-DG(a-13:0/a-21:0) + Glycerol 3-phosphate => Cytidine monophosphate + PGP(a-13:0/a-21:0); enzyme: CDP-diacylglycerol--glycerol-3-phosphate 3-phosphatidyltransferase, mitochondrial (PGS1); EC 2.7.8.5
6. PGP(a-13:0/a-21:0) + Water => PG(a-13:0/a-21:0) + Phosphate; enzyme: Phosphatidylglycerophosphatase and protein-tyrosine phosphatase 1 (PTPMT1)
7. PG(a-13:0/a-21:0) + CDP-DG(i-24:0/i-14:0) => Cytidine monophosphate + CL(a-13:0/a-21:0/i-24:0/i-14:0); enzyme: Cardiolipin synthase (CRLS1)

Linked pathways:
Glycolysis via Dihydroxyacetone phosphate

References:
PMID 16678169, PMID 21173190, PMID 22409430, PMID 18238778, PMID 16460752, PMID 24549054, PMID 7772607, PMID 14702039, PMID 17974005